Cardiolipin Biosynthesis CL(14:1(9Z)/14:1(11Z)/18:1(9Z)/26:0) (SMP0009641, PW010499)

Organism: Saccharomyces cerevisiae
Category: Metabolic

Description:
The biosynthesis of cardiolipin (CL) begins in the endoplasmic reticulum. Glycerone phosphate interacts with an NADPH resulting in the release of NADP and glycerol 3-phosphate. Glycerol 3-phosphate reacts with glycerol-3-phosphate O-acyltransferase resulting in the release of 1-acyl-sn-glycerol 3-phosphate (lysophosphatidic acid or LysoPA). The resulting compound reacts with an acyl-CoA via lysophosphatidate acyltransferase, resulting in the release of a phosphatidic acid (PA or 1,2-diacyl-sn-glycerol 3-phosphate). Phosphatidic acid is transported to the mitochondrial outer membrane. Once in, it gets transported into the mitochondrial inner membrane. The phosphatidic acid reacts with cytidine triphosphate through a phosphatidate cytidyltransferase resulting in the release of a CDP-diacylglycerol (CDP-DG). The resulting compound reacts with a glycerol 3-phosphate through a CDP-diacylglycerol-glycerol-3-phosphate 3-phosphatidyltransferase resulting in the release of cytidine monophosphate and phosphatidylglycerophosphate (PGP). PGP reacts with phosphatidylglycerophosphatase GEP4 resulting in the release of phosphatidylglycerol (PG). PG reacts with a CDP-DG through a cardiolipin synthase resulting in the release of CL and cytidine monophosphate. Cardiolipin remodelling begins with the removal of an acyl chain to form 1-monolysocardiolipin (1-MLCL) via the lipase Cld1p. This is followed by the enzyme Taz1p transferring an acyl chain from a phospholipid (e.g. phosphatidylcholine) to reform cardiolipin.

Steps:
1. Hydrogen Ion + Glycerone phosphate + NADPH => NADP + Glycerol 3-phosphate
2. (2E)-Hexadecenoyl-CoA + Glycerol 3-phosphate => Coenzyme A + 1-palmitoylglycerol 3-phosphate; enzyme: Glycerol-3-phosphate O-acyltransferase (GPT2, SCT1)
3. Palmityl-CoA + 1-palmitoylglycerol 3-phosphate => Coenzyme A + PA(14:1(9Z)/14:1(11Z)); enzyme: oleoyl-CoA: lysophosphatidate acyltransferase (LOA1, ALE1, TGL4, SLC1, TGL5)
4. Transport: PA(14:1(9Z)/14:1(11Z)) [Endoplasmic Reticulum] => PA(14:1(9Z)/14:1(11Z)) [Mitochondrial Outer Membrane]; transporter: ERMES COMPLEX (MMM1, MDM12, MDM10, MDM34)
5. Transport: PA(14:1(9Z)/14:1(11Z)) [Mitochondrial Outer Membrane] => PA(14:1(9Z)/14:1(11Z)) [Inner Membrane]; transporter: Ups1/Mdm35p heterodimer (UPS1, MDM35)
6. Cytidine triphosphate + Hydrogen Ion + PA(14:1(9Z)/14:1(11Z)) => CDP-DG(14:1(9Z)/14:1(11Z)) + Pyrophosphate; enzyme: Phosphatidate cytidylyltransferase (CDS1, TAM41); EC 2.7.7.41
7. CDP-DG(14:1(9Z)/14:1(11Z)) + Glycerol 3-phosphate => Cytidine monophosphate + PGP(16:0/16:0) + Hydrogen Ion; enzyme: CDP-diacylglycerol--glycerol-3-phosphate 3-phosphatidyltransferase (PGS1); EC 2.7.8.5
8. Water + PGP(16:0/16:0) => PG(16:0/16:0) + Phosphate; enzyme: Phosphatidylglycerophosphatase GEP4, mitochondrial (GEP4); EC 3.1.3.27
9. PG(16:0/16:0) + CDP-DG(18:1(9Z)/26:0) => Cytidine monophosphate + Hydrogen Ion + CL(14:1(9Z)/14:1(11Z)/18:1(9Z)/26:0); enzyme: Cardiolipin synthase (CMP-forming) (CRD1); EC 2.7.8.41
10. CL(14:1(9Z)/14:1(11Z)/18:1(9Z)/26:0) => CL(14:1(9Z)/14:1(11Z)/18:1(9Z)/26:0) (the change is not specified)
11. CL(14:1(9Z)/14:1(11Z)/18:1(9Z)/26:0) => 1-MLCL(0:0/16:0/16:0/16:0); enzyme: lipase Cldp1 (CENPK1137D_3078)
12. 1-MLCL(0:0/16:0/16:0/16:0) => 2-MLCL(16:0/16:0/16:0/0:0)
13. 2-MLCL(16:0/16:0/16:0/0:0) => 2-MLCL(16:0/16:0/16:0/0:0) (the change is not specified)
14. 2-MLCL(16:0/16:0/16:0/0:0) => CL(14:1(9Z)/14:1(11Z)/18:1(9Z)/26:0); enzyme: transacylase Taz1p (CENPK1137D_1833)

Proteins:
Glycerol-3-phosphate O-acyltransferase 2 (GPT2, P36148); Glycerol-3-phosphate O-acyltransferase 1 (SCT1, P32784); acyl-CoA:lyso-phospholipid acyltransferase (ALE1, Q08548); Probable 1-acyl-sn-glycerol-3-phosphate acyltransferase (SLC1, P33333); Lipase 4 (TGL4, P36165); Lysophosphatidic acid:oleoyl-CoA acyltransferase 1 (LOA1, Q06508); Lipase 5 (TGL5, Q12043); CDP-diacylglycerol--glycerol-3-phosphate 3-phosphatidyltransferase (PGS1, P25578); Phosphatidate cytidylyltransferase, mitochondrial (TAM41, P53230); Phosphatidylglycerophosphatase GEP4, mitochondrial (GEP4, P38812); Protein UPS1, mitochondrial (UPS1, Q05776); Mitochondrial distribution and morphology protein 34 (MDM34, P53083); Phosphatidate cytidylyltransferase (CDS1, P38221); Mitochondrial distribution and morphology protein 35 (MDM35, O60200); Maintenance of mitochondrial morphology protein 1 (MMM1, P41800); Mitochondrial distribution and morphology protein 10 (MDM10, P18409); Mitochondrial distribution and morphology protein 12 (MDM12, Q92328); Cardiolipin synthase (CMP-forming) (CRD1, Q07560); lipase Cldp1 (CENPK1137D_3078, N1P9W4); transacylase Taz1p (CENPK1137D_1833, N1NWI7)

Metabolites:
(2E)-Hexadecenoyl-CoA; 1-MLCL(0:0/16:0/16:0/16:0); 1-palmitoylglycerol 3-phosphate; 2-MLCL(16:0/16:0/16:0/0:0); CDP-DG(14:1(9Z)/14:1(11Z)); CDP-DG(18:1(9Z)/26:0); CL(14:1(9Z)/14:1(11Z)/18:1(9Z)/26:0); Coenzyme A; Cytidine monophosphate; Cytidine triphosphate; Glycerol 3-phosphate; Glycerone phosphate; Hydrogen Ion; NADP; NADPH; PA(14:1(9Z)/14:1(11Z)); PG(16:0/16:0); PGP(16:0/16:0); Palmityl-CoA; Phosphate; Pyrophosphate; Water